Transport reactions in Homo sapiens (part 14 of 21)
Subsystem of blankName (saracardoso/Metabolic_Models), a genome-scale metabolic model of Homo sapiens. It holds 4034 reactions and 586 genes.

2626. Phosphate Transport, Endoplasmic Reticulum
   Pi [endoplasmic reticulum] <-> Pi [cytosol]
   Genes: SLC37A4
   Evidence: PMID 11879177

2627. Phosphate Transporter, Peroxisome, EC 2.4.1.198
   Pi [cytosol] <-> Pi [peroxisome]

2628. Transport of Pristanal, Peroxisomal
   2(S)-pristanal [peroxisome] <-> 2(S)-pristanal [cytosol]

2629. Transport of Pristanic Acid, Peroxisomal, EC 1.13.11.27
   pristanic acid [peroxisome] -> pristanic acid [cytosol] Closed in the default model.

2630. Transport (ATP-Dependent) into Extracellular Space
   ATP [cytosol] + H2O [cytosol] + pristanic acid [cytosol] -> ADP [cytosol] + H+ [cytosol] + Pi [cytosol] + pristanic acid [extracellular]
   Evidence: PMID 9831619, 5555776, 23104810

2631. Fatty Acid Retinol Efflux
   retinyl-ester [cytosol] -> retinyl-ester [extracellular]
   Evidence: PMID 1503811

2632. Fatty Acid Retinol Efflux (9-Cis)
   Fatty Acid 9-Cis-Retinol [cytosol] -> Fatty Acid 9-Cis-Retinol [extracellular]
   Evidence: PMID 1503811 Closed in the default model.

2633. Ser/Thr Transport (from Golgi to Lysosome)
   Protein-Linked Serine Or Threonine Residue (O-Glycosylation Site) [Golgi apparatus] <-> Protein-Linked Serine Or Threonine Residue (O-Glycosylation Site) [lysosome]
   Evidence: PMID 10811962, 11161786

2634. Bile Acid Intracellular Transport, EC 3.2.1.26
   taurocholate [peroxisome] -> taurocholate [cytosol] Closed in the default model.

2635. Bile Acid Intracellular Transport
   taurochenodeoxycholate [peroxisome] -> taurochenodeoxycholate [cytosol] Closed in the default model.

2636. Thiamine Diphosphate Transport in via Anion Antiport, Mitochondria
   2 H2O [mitochondria] + thiamin-PP [cytosol] -> 2 H2O [cytosol] + thiamin-PP [mitochondria]
   Evidence: PMID 12014993

2637. Thiamine Triphosphate Transport in via Anion Antiport
   3 H2O [extracellular] + thiamin-PPP [cytosol] -> 3 H2O [cytosol] + thiamin-PPP [extracellular]
   Genes: SLC19A1
   Evidence: PMID 10542220, 14770311

2638. Fatty Acid Intracellular Transport
   (5Z,8Z,11Z,14Z,17Z)-eicosapentaenoyl-CoA [cytosol] <-> (5Z,8Z,11Z,14Z,17Z)-eicosapentaenoyl-CoA [peroxisome]

2639. 27 Hydroxy Cholesterol Transport
   26-hydroxycholesterol [endoplasmic reticulum] -> 26-hydroxycholesterol [mitochondria] Closed in the default model.

2640. Transport of 26-Hydroxycholesterol, Intracellular
   26-hydroxycholesterol [mitochondria] -> 26-hydroxycholesterol [cytosol] Closed in the default model.

2641. Transport of 26-Hydroxycholesterol, Extracellular Space, within Lipoproteins
   26-hydroxycholesterol [cytosol] -> 26-hydroxycholesterol [extracellular]
   Evidence: PMID 10998465

2642. 24 Trihydroxy Cholesterol Transport, EC 6.2.1.7
   cholest-5-ene-3beta,7alpha,24(S)-triol [endoplasmic reticulum] -> cholest-5-ene-3beta,7alpha,24(S)-triol [cytosol] Closed in the default model.

2643. 24 Trihydroxy Cholesterol Transport, EC 6.2.1.7
   cholest-5-ene-3beta,7alpha,24(S)-triol [cytosol] <-> cholest-5-ene-3beta,7alpha,24(S)-triol [extracellular]

2644. 25 Trihydroxy Cholesterol Transport, EC 6.2.1.7
   cholest-5-ene-3beta,7alpha,25-triol [endoplasmic reticulum] -> cholest-5-ene-3beta,7alpha,25-triol [cytosol] Closed in the default model.

2645. 25 Trihydroxy Cholesterol Transport, EC 6.2.1.7
   cholest-5-ene-3beta,7alpha,25-triol [cytosol] -> cholest-5-ene-3beta,7alpha,25-triol [extracellular] Closed in the default model.

2646. 27 Trihydroxy Cholesterol Transport
   cholest-5-ene-3beta,7alpha,27-triol [endoplasmic reticulum] -> cholest-5-ene-3beta,7alpha,27-triol [cytosol] Closed in the default model.

2647. 27 Trihydroxy Cholesterol Transport
   cholest-5-ene-3beta,7alpha,27-triol [cytosol] -> cholest-5-ene-3beta,7alpha,27-triol [extracellular] Closed in the default model.

2648. Transport Reaction
   arachidonate [lysosome] -> arachidonate [endoplasmic reticulum]
   Evidence: PMID 11023036, 12739169, 12856180, 12883891, 1554704, 18021224, 4553030, 793184, 8725559, 8781017

2649. Transport Reaction
   palmitate [lysosome] -> palmitate [endoplasmic reticulum]
   Evidence: PMID 11023036, 12739169, 12856180, 12883891, 1554704, 18021224, 4553030, 793184, 8725559, 8781017 Closed in the default model.

2650. Solute Carrier Family 27 (Fatty Acid Transporter), Member 5 Tcdb:4.C.1.1.5 Tcdb:4.C.1.1.8
   stearidonic acid [lysosome] -> stearidonic acid [endoplasmic reticulum]
   Genes: SLC27A5
   Evidence: PMID 11023036, 12739169, 12856180, 12883891, 1554704, 18021224, 4553030, 793184, 8725559, 8781017

2651. Vesicular Transport
   linoleate [lysosome] -> linoleate [endoplasmic reticulum]
   Evidence: PMID 11023036, 12739169, 12856180, 12883891, 1554704, 18021224, 4553030, 793184, 8725559, 8781017

2652. Postulated Transport Reaction
   choloyl-CoA [endoplasmic reticulum] <-> choloyl-CoA [cytosol]
   Evidence: PMID 10884298, 6469982

2653. MAR01656
   choloyl-CoA [cytosol] <-> choloyl-CoA [peroxisome]
   Evidence: PMID 10884298, 6469982

2654. MAR07758
   choloyl-CoA [cytosol] + H+ [inner mitochondria] -> choloyl-CoA [mitochondria] + H+ [mitochondria]
   Genes: DBI

2655. Postulated Transport Reaction
   25(R)DHCA-CoA [endoplasmic reticulum] + ATP [endoplasmic reticulum] + H2O [endoplasmic reticulum] -> 25(R)DHCA-CoA [peroxisome] + ADP [endoplasmic reticulum] + H+ [endoplasmic reticulum] + Pi [endoplasmic reticulum]
   Evidence: PMID 12543708, 17034878

2656. Vesicular Transport
   ATP [peroxisome] + H2O [peroxisome] + taurocholate [peroxisome] -> ADP [peroxisome] + H+ [peroxisome] + Pi [peroxisome] + taurocholate [extracellular]
   Evidence: PMID 12663868, 14716480, 15209530, 15297262, 1599411, 17416343, 9068608 Closed in the default model.

2657. Vesicular Transport
   ATP [peroxisome] + H2O [peroxisome] + taurochenodeoxycholate [peroxisome] -> ADP [peroxisome] + H+ [peroxisome] + Pi [peroxisome] + taurochenodeoxycholate [extracellular]
   Evidence: PMID 15297262, 17416343

2658. Vesicular Transport, EC 3.1.1.13
   gamma-linolenate [lysosome] -> gamma-linolenate [endoplasmic reticulum]
   Evidence: PMID 11023036, 12739169, 12856180, 12883891, 1554704, 18021224, 4553030, 793184, 8725559, 8781017 Closed in the default model.

2659. Vesicular Transport, EC 3.1.1.13
   oleate [lysosome] -> oleate [endoplasmic reticulum]
   Evidence: PMID 11023036, 12739169, 12856180, 12883891, 1554704, 18021224, 4553030, 793184, 8725559, 8781017 Closed in the default model.

2660. Vesicular Transport, EC 3.1.1.13
   palmitolate [lysosome] -> palmitolate [endoplasmic reticulum]
   Evidence: PMID 11023036, 12739169, 12856180, 12883891, 1554704, 18021224, 4553030, 793184, 8725559, 8781017

2661. Vesicular Transport
   linolenate [lysosome] -> linolenate [endoplasmic reticulum]
   Evidence: PMID 11023036, 12739169, 12856180, 12883891, 1554704, 18021224, 4553030, 793184, 8725559, 8781017

2662. Vesicular Transport
   dihomo-gamma-linolenate [lysosome] -> dihomo-gamma-linolenate [endoplasmic reticulum]
   Evidence: PMID 11023036, 12739169, 12856180, 12883891, 1554704, 18021224, 4553030, 793184, 8725559, 8781017

2663. Free Diffusion, EC 4.2.1.1
   formaldehyde [extracellular] <-> formaldehyde [cytosol]
   Evidence: PMID 10938543, 11493685, 12713833, 12747791, 14640555, 17259996, 17504134, 17826101, 7011879, 7672338

2664. MAR08532
   formaldehyde [cytosol] <-> formaldehyde [mitochondria]

2665. MAR03867
   formaldehyde [cytosol] -> formaldehyde [peroxisome] Closed in the default model.

2666. MAR08531
   formaldehyde [cytosol] -> formaldehyde [lysosome] Closed in the default model.

2667. Facilitated Diffusion, EC 4.2.1.1
   Pi [cytosol] -> Pi [extracellular]
   Evidence: PMID 10938543, 11493685, 12713833, 12747791, 14640555, 17259996, 17504134, 17826101, 7011879, 7672338 Closed in the default model.

2668. Postulated Transport Reaction, EC 2.3.1.86
   palmitoleoyl-CoA [cytosol] -> palmitoleoyl-CoA [mitochondria] Closed in the default model.

2669. Utilized Transport
   gamma-linolenoyl-CoA [cytosol] <-> gamma-linolenoyl-CoA [endoplasmic reticulum]
   Evidence: PMID 10049700, 10574970, 11389679, 11557028, 11564694, 12824232, 12930836, 14574404, 16288981, 911815

2670. Utilized Transport
   dihomo-gamma-linolenoyl-CoA [cytosol] <-> dihomo-gamma-linolenoyl-CoA [endoplasmic reticulum]
   Evidence: PMID 10049700, 10574970, 11389679, 11557028, 11564694, 12824232, 12930836, 14574404, 16288981, 911815

2671. Phosphate Transport In/Out via Na+ Symporter
   1.5 Na+ [extracellular] + Pi [extracellular] <-> 1.5 Na+ [cytosol] + Pi [cytosol]
   Genes: SLC20A1 or SLC20A2
   Evidence: PMID 12759754

2672. Transport of Acetylcarnitine from Peroxisomes to Cytosol
   O-acetylcarnitine [peroxisome] <-> O-acetylcarnitine [cytosol]
   Genes: SLC25A20
   Evidence: PMID 11257506

2673. O-Acetylcarnintine Transport into Mitochondria via Diffusion, EC 3.1.3.2
   O-acetylcarnitine [cytosol] <-> O-acetylcarnitine [mitochondria]
   Genes: SLC25A20
   Evidence: PMID 14598172, 977593

2674. Transport of O-Acetylcarnitine
   Na+ [cytosol] + O-acetylcarnitine [cytosol] -> Na+ [extracellular] + O-acetylcarnitine [extracellular]
   Genes: SLC22A5 Closed in the default model.

2675. Transport of Acetyl Carnitine
   O-acetylcarnitine [extracellular] <-> O-acetylcarnitine [cytosol]

2676. Transport of Dimethylnonanoylcarnitine from Peroxisomes to Cytosol
   4,8-dimethylnonanoylcarnitine [peroxisome] <-> 4,8-dimethylnonanoylcarnitine [cytosol]
   Genes: SLC25A20

2677. Transport of Docosapentenoylcoa into Peroxisomes.
   (4Z,7Z,10Z,13Z,16Z)-docosapentaenoyl-CoA [cytosol] + ATP [cytosol] + H2O [cytosol] -> (4Z,7Z,10Z,13Z,16Z)-docosapentaenoyl-CoA [peroxisome] + ADP [cytosol] + H+ [cytosol] + Pi [cytosol]
   Genes: ABCD1 and ABCD2
   Evidence: PMID 18854420

2678. Transport of 13-Docosenoylcoa into Peroxisomes
   ATP [cytosol] + H2O [cytosol] + 13-Docosenoyl Coenzyme A [cytosol] -> ADP [cytosol] + H+ [cytosol] + Pi [cytosol] + 13-Docosenoyl Coenzyme A [peroxisome]
   Genes: ABCD1 and ABCD2
   Evidence: PMID 18854420

2679. Transport of Behenoylcoa into Peroxisomes
   ATP [cytosol] + docosanoyl-CoA [cytosol] + H2O [cytosol] -> ADP [cytosol] + docosanoyl-CoA [peroxisome] + H+ [cytosol] + Pi [cytosol]
   Genes: ABCD1 and ABCD2
   Evidence: PMID 18854420

2680. Transport of Nervonylcoa into Peroxisomes
   (15Z)-tetracosenoyl-CoA [cytosol] + ATP [cytosol] + H2O [cytosol] -> (15Z)-tetracosenoyl-CoA [peroxisome] + ADP [cytosol] + H+ [cytosol] + Pi [cytosol]
   Genes: ABCD1 and ABCD2
   Evidence: PMID 18854420

2681. Transport of Phytanoylcoa from Cytosol to Peroxisomes.
   ATP [cytosol] + H2O [cytosol] + phytanoyl-CoA [cytosol] -> ADP [cytosol] + H+ [cytosol] + phytanoyl-CoA [peroxisome] + Pi [cytosol]
   Genes: ABCD3
   Evidence: PMID 11356164

2682. Transport of Stearidonylcoa into Peroxisomes.
   (6Z,9Z,12Z,15Z)-octadecatetraenoyl-CoA [cytosol] + ATP [cytosol] + H2O [cytosol] -> ADP [cytosol] + H+ [cytosol] + Pi [cytosol] + (6Z,9Z,12Z,15Z)-octadecatetraenoyl-CoA [peroxisome]
   Genes: ABCD1

2683. Transport of Alanylalanine by the Apical Pept1 Amino Acid Transporters
   H+ [extracellular] + D-alanyl-D-alanine [extracellular] -> H+ [cytosol] + D-alanyl-D-alanine [cytosol]
   Genes: SLC15A1
   Evidence: PMID 7858848, 14965252, 14977407, 10330047 Closed in the default model.

2684. Transport of L-Carnosine by the Apical Pept1 Amino Acid Transporters
   H+ [extracellular] + carnosine [extracellular] -> carnosine [cytosol] + H+ [cytosol]
   Genes: SLC15A1
   Evidence: PMID 7858848, 14965252, 14977407, 10330047 Closed in the default model.

2685. Transport of Carnosine
   carnosine [extracellular] <-> carnosine [cytosol]

2686. Transport of Glycyl-Glycine by the Apical Pept1 Amino Acid Transporters
   Glycyl-Glycine [extracellular] -> Glycyl-Glycine [cytosol]
   Genes: SLC15A1
   Evidence: PMID 7858848, 14965252, 14977407, 10330047 Closed in the default model.

2687. Hydrolysis of Glycylycine for Uptake
   H2O + Glycyl-Glycine -> 2 glycine  (cytosol)
   Genes: CNDP2 or CNDP1
   Evidence: PMID 6993048, 4652039, 4919261, 20178671, 12473676 Closed in the default model.

2688. Transport of Glycylphenylalanine by the Apical Pept1 Amino Acid Transporters
   H+ [extracellular] + Glycyl-Phenylalanine [extracellular] -> H+ [cytosol] + Glycyl-Phenylalanine [cytosol]
   Genes: SLC15A1
   Evidence: PMID 7858848, 14965252, 14977407, 10330047 Closed in the default model.

2689. Transport of Glycylsarcosine by the Apical Pept1 Amino Acid Transporters
   H+ [extracellular] + Glycylsarcosine [extracellular] -> H+ [cytosol] + Glycylsarcosine [cytosol]
   Genes: SLC15A1
   Evidence: PMID 7858848, 14965252, 14977407, 10330047

2690. Transport of L-Histidine by Hpt3 Or Hpt4 Peptide Transporters
   H+ [lysosome] + histidine [lysosome] -> H+ [cytosol] + histidine [cytosol]
   Genes: SLC15A3 or SLC15A4
   Evidence: PMID 16289537, 12905028, 17681807

2691. Transport of Leucylglycine by the Apical Pept1 Amino Acid Transporters
   H+ [extracellular] + Leucyl-Glycine [extracellular] -> H+ [cytosol] + Leucyl-Glycine [cytosol]
   Genes: SLC15A1
   Evidence: PMID 7858848, 14965252, 14977407, 10330047 Closed in the default model.

2692. Hydrolysis of Leucylglycine
   H2O + Leucyl-Glycine -> glycine + leucine  (cytosol) Closed in the default model.

2693. Efflux of Alpha-Tocopherol into the Lyphatics in Chylomicrons
   alpha-tocopherol [cytosol] + ATP [cytosol] + H2O [cytosol] -> ADP [cytosol] + alpha-tocopherol [extracellular] + H+ [cytosol] + Pi [cytosol]
   Genes: ABCA1
   Evidence: PMID 15213020, 17320165 Closed in the default model.

2694. Transport of 3Aib_D into Mitochondria
   D-3-amino-isobutanoate [cytosol] <-> D-3-amino-isobutanoate [mitochondria]

2695. Diffusion of S-Adenosyl-L-Homocysteine
   SAH [mitochondria] <-> SAH [cytosol]
   Evidence: PMID 8283303

2696. Transport of Q10
   ubiquinone [extracellular] <-> ubiquinone [cytosol]

2697. Transport of dATP into Mitochondria
   dATP [cytosol] -> dATP [mitochondria]
   Evidence: PMID 16816105, 17403938 Closed in the default model.

2698. Transport of dCTP into Mitochondria
   dCTP [cytosol] -> dCTP [mitochondria]
   Evidence: PMID 16816105, 17403938 Closed in the default model.

2699. Transport of dGTP into Mitochondria
   dGTP [cytosol] -> dGTP [mitochondria]
   Evidence: PMID 16816105, 17403938 Closed in the default model.

2700. Transport of Dihydroxyacetone Phosphate into Cytosol
   DHAP [mitochondria] -> DHAP [cytosol]

2701. MAR04393
   DHAP [cytosol] -> DHAP [peroxisome]
   Evidence: PMID 17045662 Closed in the default model.

2702. Transport of dTTP into Mitochondria
   dTTP [cytosol] -> dTTP [mitochondria]
   Evidence: PMID 16816105, 17403938 Closed in the default model.

2703. Acid Phosphatase (FMN), Extracellular
   H2O + FMN -> Pi + riboflavin  (extracellular)
   Genes: ACP1 or ALPI Closed in the default model.

2704. MAR06505
   riboflavin [cytosol] <-> riboflavin [extracellular]

2705. MAR08730
   ATP [cytosol] + H2O [cytosol] + riboflavin [extracellular] -> ADP [cytosol] + H+ [cytosol] + Pi [cytosol] + riboflavin [cytosol]
   Genes: SLC52A3 Closed in the default model.

2706. Secretion of Riboflavin
   ATP [cytosol] + H2O [cytosol] + riboflavin [cytosol] -> ADP [cytosol] + H+ [cytosol] + Pi [cytosol] + riboflavin [extracellular]
   Genes: SLC52A1 or SLC52A2
   Evidence: PMID 21854757, 20463145

2707. K Transport
   H+ [cytosol] + K+ [extracellular] -> H+ [extracellular] + K+ [cytosol] Closed in the default model.

2708. Transport Reaction for Malate
   malate [peroxisome] -> malate [cytosol]
   Evidence: PMID 17173541 Closed in the default model.

2709. Transport of NAD into Mitochondria
   NAD+ [cytosol] -> NAD+ [mitochondria] Closed in the default model.

2710. (R)-Pantetheine Amidohydrolase
   H2O + pantetheine -> pantothenate + cysteamine  (extracellular) Closed in the default model.

2711. Cysteamine:Oxygen Oxidoreductase, Extracellular
   O2 + cysteamine -> H+ + hypotaurine  (extracellular) Closed in the default model.

2712. MAR04721
   Na+ [extracellular] + pantothenate [extracellular] -> Na+ [cytosol] + pantothenate [cytosol]
   Genes: SLC5A6
   Evidence: PMID 10334869, 12603856, 17024033, 9516450

2713. Release of Pantothenate
   pantothenate [cytosol] -> pantothenate [extracellular]
   Evidence: PMID 21749321

2714. MAR08930
   ATP [cytosol] + H2O [cytosol] + 2 Na+ [extracellular] + pantothenate [extracellular] -> ADP [cytosol] + H+ [cytosol] + 2 Na+ [cytosol] + pantothenate [cytosol] + Pi [cytosol]
   Genes: SLC5A6

2715. MAR09607
   2 Na+ [extracellular] + pantothenate [extracellular] -> 2 Na+ [cytosol] + pantothenate [cytosol]
   Genes: SLC5A6

2716. Pantothenate Sodium Symporter Ii
   ATP [cytosol] + H2O [cytosol] + Na+ [extracellular] + pantothenate [extracellular] -> ADP [cytosol] + H+ [cytosol] + Na+ [cytosol] + pantothenate [cytosol] + Pi [cytosol]
   Genes: SLC5A6
   Evidence: PMID 10329687, 10334869, 12646417, 15561972, 9516450

2717. Transport of (R)-Pantothenate
   pantothenate [extracellular] -> pantothenate [cytosol] Closed in the default model.

2718. Diphopshate Transporter, Mitochondrial
   PPi [cytosol] -> PPi [mitochondria] Closed in the default model.

2719. Phosphopantetheine Adenylyltransferase, Extracellular
   ATP + H+ + phosphopantetheine -> PPi + dephospho-CoA  (extracellular) Closed in the default model.

2720. Transport of Ubiquinol into Lymph
   ubiquinol [cytosol] <-> ubiquinol [extracellular]
   Evidence: PMID 17482886

2721. Secretion of Sulfocysteine into Extracellular Space
   S-Sulfo-L-Cysteine [cytosol] -> S-Sulfo-L-Cysteine [extracellular]
   Evidence: PMID 2621485 Closed in the default model.

2722. Transport of Ubiquinol into Cytosol
   ubiquinol [mitochondria] -> ubiquinol [cytosol] Closed in the default model.

2723. Transport of Ubiquinone into Mitochondria
   ubiquinone [cytosol] <-> ubiquinone [mitochondria]

2724. Transport of 3- (4-Hydroxyphenyl)Pyruvate
   4-hydroxyphenylpyruvate [extracellular] <-> 4-hydroxyphenylpyruvate [cytosol]

2725. MAR06781
   4-hydroxyphenylpyruvate [cytosol] + H+ [cytosol] -> 4-hydroxyphenylpyruvate [mitochondria] + H+ [mitochondria] Closed in the default model.

2726. Transport of 3-Methyl-2-Oxobutanoate
   3-methyl-2-oxobutyrate [extracellular] <-> 3-methyl-2-oxobutyrate [cytosol]

2727. MAR03746
   3-methyl-2-oxobutyrate [cytosol] -> 3-methyl-2-oxobutyrate [mitochondria] Closed in the default model.

2728. 3-Methyl-2-Oxobutanoate Mitochondrial Transport via Proton Symport
   3-methyl-2-oxobutyrate [cytosol] + H+ [cytosol] -> 3-methyl-2-oxobutyrate [mitochondria] + H+ [mitochondria]
   Evidence: PMID 8428987 Closed in the default model.

2729. Transport of 3-Methyl-2-Oxopentanoate
   2-oxo-3-methylvalerate [extracellular] <-> 2-oxo-3-methylvalerate [cytosol]

2730. MAR08093
   2-oxo-3-methylvalerate [cytosol] + H+ [cytosol] -> 2-oxo-3-methylvalerate [mitochondria] + H+ [mitochondria] Closed in the default model.

2731. Transport of 4-Methyl-2-Oxopentanoate
   4-methyl-2-oxopentanoate [extracellular] <-> 4-methyl-2-oxopentanoate [cytosol]

2732. MAR08099
   4-methyl-2-oxopentanoate [cytosol] + H+ [cytosol] -> 4-methyl-2-oxopentanoate [mitochondria] + H+ [mitochondria] Closed in the default model.

2733. Transport of 5-S-Methyl-5-Thioadenosine
   5-methylthioadenosine [extracellular] <-> 5-methylthioadenosine [cytosol]

2734. Transport of 5-Oxoprolinate
   2 Na+ [extracellular] + 5-oxoproline [extracellular] <-> 5-oxoproline [cytosol] + 2 Na+ [cytosol]

2735. Transport of S-Adenosyl-L-Homocysteine
   SAH [extracellular] -> SAH [cytosol] Closed in the default model.

2736. Transport of 5-Amino-1- (5-Phospho-D-Ribosyl)Imidazole-4-Carboxamide, EC 1.1.1.44
   AICAR [extracellular] -> AICAR [cytosol] Closed in the default model.

2737. Transport of Anthranilate
   anthranilate [extracellular] <-> anthranilate [cytosol]

2738. Transport of N-Carbamoyl-L-Aspartate
   N-carbamoyl-L-aspartate [extracellular] -> N-carbamoyl-L-aspartate [cytosol] Closed in the default model.

2739. Transport of Glyceraldehyde
   Na+ [extracellular] + glyceraldehyde [extracellular] <-> glyceraldehyde [cytosol] + Na+ [cytosol]

2740. Transport of L-Kynurenine
   kynurenine [extracellular] -> kynurenine [cytosol]
   Genes: SLC43A1 or SLC43A2 Closed in the default model.

2741. Transport of 3-Ureidopropionate
   H+ [extracellular] + 3-ureidopropionate [extracellular] -> 3-ureidopropionate [cytosol] + H+ [cytosol] Closed in the default model.

2742. Transport of 3-Ureidopropionate
   3-ureidopropionate [extracellular] -> 3-ureidopropionate [cytosol] Closed in the default model.

2743. Transport of 3-Hydroxyanthranilate
   3-hydroxyanthranilate [extracellular] <-> 3-hydroxyanthranilate [cytosol]

2744. Transport of 2-Phospho-D-Glycerate
   2-phospho-D-glycerate [extracellular] <-> 2-phospho-D-glycerate [cytosol]

2745. Transport of Choline Phosphate
   phosphocholine [extracellular] <-> phosphocholine [cytosol]

2746. MAR08244
   phosphocholine [cytosol] <-> phosphocholine [lysosome]

2747. MAR08243
   phosphocholine [cytosol] <-> phosphocholine [Golgi apparatus]

2748. Choline Phosphate Intracellular Transport
   phosphocholine [cytosol] <-> phosphocholine [nucleus]

2749. Transport of Cystine
   L-cystathionine [extracellular] <-> L-cystathionine [cytosol]

2750. Transport of dCMP
   dCMP [extracellular] -> dCMP [cytosol] Closed in the default model.

2751. DCMPtm
   dCMP [mitochondria] <-> dCMP [cytosol]

2752. Transport of Dihydroxyacetone Phosphate
   DHAP [extracellular] -> DHAP [cytosol] Closed in the default model.

2753. Transport of Dimethylglycine
   dimethylglycine [extracellular] <-> dimethylglycine [cytosol]

2754. MAR08438
   dimethylglycine [cytosol] <-> dimethylglycine [mitochondria]

2755. Transport of Fumarate
   fumarate [extracellular] <-> fumarate [cytosol]

2756. MAR03971
   fumarate [cytosol] + Pi [mitochondria] -> fumarate [mitochondria] + Pi [cytosol]
   Genes: SLC25A10 Closed in the default model.

2757. MAR06521
   fumarate [cytosol] + thiosulfate [mitochondria] -> fumarate [mitochondria] + thiosulfate [cytosol]
   Genes: SLC25A10 Closed in the default model.

2758. MAR08741
   fumarate [cytosol] + sulfite [mitochondria] -> fumarate [mitochondria] + sulfite [cytosol]
   Genes: SLC25A10 Closed in the default model.

2759. MAR08742
   fumarate [cytosol] + sulfate [mitochondria] -> fumarate [mitochondria] + sulfate [cytosol]
   Genes: SLC25A10 Closed in the default model.

2760. Transport of Glycerophosphocholine
   sn-glycerol-3-PC [extracellular] <-> sn-glycerol-3-PC [cytosol]

2761. Transport of D-Glucuronate
   glucuronate [extracellular] <-> glucuronate [cytosol]

2762. MAR08887
   glucuronate [cytosol] + H+ [cytosol] <-> glucuronate [lysosome] + H+ [lysosome]
   Genes: SLC17A5

2763. MAR08886
   glucuronate [cytosol] -> glucuronate [endoplasmic reticulum] Closed in the default model.

2764. Transport of Xanthine
   xanthine [extracellular] <-> xanthine [cytosol]

2765. MAR04647
   xanthine [cytosol] -> xanthine [peroxisome] Closed in the default model.

2766. Transport of XMP
   xanthosine-5-phosphate [extracellular] -> xanthosine-5-phosphate [cytosol] Closed in the default model.

2767. Transport of Xanthosine
   xanthosine [extracellular] <-> xanthosine [cytosol]

2768. Transport of 3-Phospho-D-Glycerate
   3-phospho-D-glycerate [extracellular] <-> 3-phospho-D-glycerate [cytosol]

2769. MAR04367
   3-phospho-D-glycerate [cytosol] <-> 3-phospho-D-glycerate [mitochondria]
   Evidence: PMID 4358819

2770. Transport of UDP-Glucuronate
   UDP-glucuronate [extracellular] <-> UDP-glucuronate [cytosol]

2771. MAR07568, EC 2.4.1.212
   UDP-glucuronate [cytosol] + UDP-N-acetylglucosamine [cytosol] -> 2 H+ [cytosol] + hyaluronan biosynthesis, precursor 1 [extracellular] + 2 UDP [cytosol]
   Genes: HAS3 or HAS1 or HAS2 Closed in the default model.

2772. MAR07569, EC 2.4.1.212
   hyaluronan biosynthesis, precursor 1 [extracellular] + UDP-glucuronate [cytosol] + UDP-N-acetylglucosamine [cytosol] -> 2 H+ [cytosol] + hyaluronate [extracellular] + 2 UDP [cytosol]
   Genes: HAS3 or HAS1 or HAS2 Closed in the default model.

2773. MAR07570
   hyaluronate [extracellular] -> hyaluronate [lysosome]

2774. MAR04123
   UDP-glucuronate [cytosol] -> UDP-glucuronate [endoplasmic reticulum]
   Evidence: PMID 16611737, 18307097 Closed in the default model.

2775. Transport of IMP
   IMP [extracellular] <-> IMP [cytosol]

2776. Transport of Glycerophosphoric Acid
   sn-glycerol-3-phosphate [extracellular] <-> sn-glycerol-3-phosphate [cytosol]

2777. MAR06389
   Pi [mitochondria] + sn-glycerol-3-phosphate [cytosol] -> Pi [cytosol] + sn-glycerol-3-phosphate [mitochondria]
   Genes: SLC37A1
   Evidence: PMID 12811562

2778. MAR08891
   sn-glycerol-3-phosphate [cytosol] -> sn-glycerol-3-phosphate [mitochondria] Closed in the default model.

2779. MAR05414
   sn-glycerol-3-phosphate [cytosol] -> sn-glycerol-3-phosphate [peroxisome]
   Evidence: PMID 17045662 Closed in the default model.

2780. Formation of Glycerol-3-Phosphate, EC 3.1.1.4
   Glycerol 2-Phosphate <-> sn-glycerol-3-phosphate  (cytosol)
   Evidence: PMID 182119, 3829393

2781. Transport of Nicotinate D-Ribonucleotide
   nicotinate ribonucleotide [extracellular] -> nicotinate ribonucleotide [cytosol] Closed in the default model.

2782. MAR04275
   nicotinate ribonucleotide [cytosol] -> nicotinate ribonucleotide [nucleus] Closed in the default model.

2783. Transport of Orotidylic Acid
   orotidine-5-phosphate [extracellular] -> orotidine-5-phosphate [cytosol] Closed in the default model.

2784. Heme Transport by ABCg2
   ATP [cytosol] + H2O [cytosol] + heme [cytosol] -> ADP [cytosol] + H+ [cytosol] + heme [extracellular] + Pi [cytosol]
   Genes: ABCG2 Closed in the default model.

2785. Transport of L-Arginosuccinic Acid
   argininosuccinate [cytosol] -> argininosuccinate [extracellular]

2786. Transport of Azelaic Acid (C08261, Azelate), Extracellular
   azelaic acid [cytosol] <-> azelaic acid [extracellular]

2787. Secretion of 3-Methyl-Thio-Propionate, EC 3.1.1.3
   3-Methyl-Thio-Propionate [cytosol] -> 3-Methyl-Thio-Propionate [extracellular]
   Evidence: PMID 3899101, 3085650, 1770796, 3689352 Closed in the default model.

2788. Transport of Phenyl Lactate, EC 3.1.1.4
   H+ [cytosol] + Phenyllactate [cytosol] -> H+ [extracellular] + Phenyllactate [extracellular] Closed in the default model.

2789. Transport of 21-Hydroxypregnenolone, Active Transport, EC 3.1.1.4
   21-hydroxypregnenolone [cytosol] + ATP [cytosol] + H2O [cytosol] -> ADP [cytosol] + H+ [cytosol] + Pi [cytosol] + 21-hydroxypregnenolone [extracellular] Closed in the default model.

2790. Transport of 21-Hydroxypregnenolone, Diffusion, EC 3.1.1.4
   21-hydroxypregnenolone [cytosol] -> 21-hydroxypregnenolone [extracellular] Closed in the default model.

2791. Transport of 3- (4-Hydroxyphenyl)Lactate, EC 3.1.1.4
   4-hydroxyphenyllactate [cytosol] + H+ [cytosol] <-> H+ [extracellular] + 4-hydroxyphenyllactate [extracellular]

2792. Transport of 3- (3-Hydroxy-Phenyl)Propionate Hydroxy Derivative Glucuronide into Urine, EC 3.1.1.4
   3-(3-Hydroxy-Phenyl)Propionate Hydroxy Derivative Glucuronide [cytosol] <-> 3-(3-Hydroxy-Phenyl)Propionate Hydroxy Derivative Glucuronide [extracellular]
   Evidence: PMID 11375750

2793. Transpot of 3-Hydroxypropionate, EC 3.1.1.4
   hydracrylate [cytosol] <-> hydracrylate [extracellular]

2794. Transport of 3-Methoxytyramine, Diffusion, EC 3.1.1.4
   3-methoxytyramine [cytosol] -> 3-methoxytyramine [extracellular] Closed in the default model.

2795. Transport of 3-Ureidoisobutyrate, Diffusion, EC 3.1.1.4
   3-ureidoisobutyrate [cytosol] -> 3-ureidoisobutyrate [extracellular] Closed in the default model.

2796. Diffusion of 4-Acetamidobutanoate, EC 3.1.1.4
   4-acetamidobutanoate [extracellular] <-> 4-acetamidobutanoate [cytosol]

2797. Transport of 4- (Trimethylammonio)Butanoate, Sodium Symport, EC 3.1.1.4
   gamma-butyrobetaine [cytosol] + Na+ [cytosol] -> Na+ [extracellular] + gamma-butyrobetaine [extracellular] Closed in the default model.

2798. Transport of 4- (Trimethylammonio)Butanoate, Proton Symport, EC 3.1.1.4
   gamma-butyrobetaine [cytosol] + H+ [cytosol] <-> H+ [extracellular] + gamma-butyrobetaine [extracellular]

2799. Transport of 5, 6-Dihydrouracil, Sodium Symport, EC 3.1.1.4
   5,6-Dihydrouracil [cytosol] + Na+ [cytosol] <-> Na+ [extracellular] + 5,6-Dihydrouracil [extracellular]

2800. Transport of 5, 6-Dihydrouracil, Diffusion, EC 3.1.1.4
   5,6-Dihydrouracil [cytosol] -> 5,6-Dihydrouracil [extracellular] Closed in the default model.

2801. Transport of 5(S)-HPETE, Active Transport, EC 3.1.1.4
   5(S)-HPETE [cytosol] + ATP [cytosol] + H2O [cytosol] -> ADP [cytosol] + H+ [cytosol] + Pi [cytosol] + 5(S)-HPETE [extracellular]
   Evidence: PMID 9831619, 5555776, 23104810 Closed in the default model.

2802. Transport of 5(S)-HPETE, Diffusion, EC 3.1.1.4
   5(S)-HPETE [cytosol] <-> 5(S)-HPETE [extracellular]

2803. D-Arabitol Transport via Diffusion, EC 3.1.1.4
   D-Arabitol [extracellular] -> D-Arabitol [cytosol] Closed in the default model.

2804. D-Arabitol Transport in via Proton Symporter, EC 3.1.1.4
   H+ [extracellular] + D-Arabitol [extracellular] <-> H+ [cytosol] + D-Arabitol [cytosol]

2805. Transport of N-Acetyl-L-Glutamate, Diffusion, EC 3.1.1.4
   N-acetyl-L-glutamate [cytosol] <-> N-acetyl-L-glutamate [extracellular]

2806. Intra-Cellular Transport of Acetyl-Glycine, EC 3.1.1.4
   Acetyl-Glycine [mitochondria] <-> Acetyl-Glycine [cytosol]
   Evidence: PMID 24816252

2807. Extracellular Transport of Acetyl-Glycine, EC 3.1.1.4
   Acetyl-Glycine [cytosol] <-> Acetyl-Glycine [extracellular]
   Evidence: PMID 24816252

2808. Intracellular Transport of Acetyl-Lysine, EC 3.1.1.4
   Acetyl-L-Lysine [mitochondria] -> Acetyl-L-Lysine [cytosol] Closed in the default model.

2809. Transport of Acetyl-Lysine, Extracellular, EC 3.1.1.4
   Acetyl-L-Lysine [cytosol] -> Acetyl-L-Lysine [extracellular] Closed in the default model.

2810. Diffusion of N(2)-Acetyl-L-Ornithine, EC 3.1.1.4
   N-acetylornithine [cytosol] <-> N-acetylornithine [extracellular]

2811. Intra-Cellular Transport of Acetyl-Threonine, EC 3.1.1.4
   Acetyl-Threonine [mitochondria] -> Acetyl-Threonine [cytosol]
   Evidence: PMID 24816252 Closed in the default model.

2812. Extracellular Transport of Acetyl-Threonine, EC 3.1.1.4
   Acetyl-Threonine [cytosol] -> Acetyl-Threonine [extracellular]
   Evidence: PMID 24816252 Closed in the default model.

2813. Transport of Adipic Acid, Diffusion, EC 3.1.1.4
   Adipic Acid [cytosol] <-> Adipic Acid [extracellular]
   Evidence: PMID 20086080, 16829065, 19801636, 10446294

2814. Secretion of 2-Hydroxyadipic Acid, EC 3.1.1.4
   2-Hydroxyadipic Acid [cytosol] -> 2-Hydroxyadipic Acid [extracellular] Closed in the default model.

2815. Transport of Allantoin, EC 3.1.1.4
   allantoin [cytosol] <-> allantoin [extracellular]

2816. Transport of S-Adenosyl-L-Methionine, Paracellular Transport, EC 3.1.1.4
   SAM [cytosol] <-> SAM [extracellular]
   Evidence: PMID 15901349

2817. Secretion of 19-Hydroxyandrost-4-Ene-3, 17-Dione, EC 3.1.2.2
   19-Hydroxyandrost-4-Ene-3,17-Dione [cytosol] -> 19-Hydroxyandrost-4-Ene-3,17-Dione [extracellular] Closed in the default model.

2818. Transport of Biliverdin, EC 3.1.2.2
   biliverdin [cytosol] + Na+ [cytosol] <-> Na+ [extracellular] + biliverdin [extracellular]

2819. (S)-2-Aminobutanoate, EC 3.1.2.2
   (S)-2-aminobutanoate [cytosol] <-> (S)-2-aminobutanoate [extracellular]

2820. Transport of N-Acetylmethionine, Extracellular, EC 3.1.4.2
   Na+ [cytosol] + N-acetylmethionine [cytosol] <-> Na+ [extracellular] + N-acetylmethionine [extracellular]
   Genes: SLC13A3
   Evidence: PMID 15337171, 21554324

2821. Transport of N-Acetylmethionine, Intracellular, EC 3.5.1.17
   N-acetylmethionine [cytosol] <-> N-acetylmethionine [mitochondria]
   Evidence: PMID 15337171, 21554324

2822. Transport of Lithocholate, Intracellular
   lithocholate [endoplasmic reticulum] -> lithocholate [cytosol] Closed in the default model.

2823. Transport of Lithocholate, Intracellular
   lithocholate [peroxisome] -> lithocholate [cytosol] Closed in the default model.

2824. Transport of Deoxycholate
   3alpha,12alpha-dihydroxy-5beta-cholanate [cytosol] + ATP [cytosol] + H2O [cytosol] -> ADP [cytosol] + H+ [cytosol] + Pi [cytosol] + 3alpha,12alpha-dihydroxy-5beta-cholanate [extracellular]
   Genes: ABCB11 or ABCC3 or ABCC11

2825. Transport of 13(S)-HPODE, Active
   13(S)-HPODE [cytosol] + ATP [cytosol] + H2O [cytosol] -> ADP [cytosol] + H+ [cytosol] + Pi [cytosol] + 13(S)-HPODE [extracellular]
   Evidence: PMID 9831619, 5555776, 23104810 Closed in the default model.

2826. Transport of 13(S)-HPODE, Diffusion
   13(S)-HPODE [cytosol] <-> 13(S)-HPODE [extracellular]

2827. Transport of 5(S)-HETE, Active Transport
   5(S)-HETE [cytosol] + ATP [cytosol] + H2O [cytosol] -> ADP [cytosol] + H+ [cytosol] + Pi [cytosol] + 5(S)-HETE [extracellular]
   Evidence: PMID 9831619, 5555776, 23104810 Closed in the default model.

2828. Transport of 5(S)-HETE, Diffusion
   5(S)-HETE [cytosol] <-> 5(S)-HETE [extracellular]

2829. Transport of Taurodeoxycholate
   ATP [cytosol] + H2O [cytosol] + taurodeoxycholate [cytosol] -> ADP [cytosol] + H+ [cytosol] + Pi [cytosol] + taurodeoxycholate [extracellular]
   Genes: ABCB11 or ABCC3 or ABCC11

2830. Transport of Prostaglandin A2, Intracellular
   prostaglandin A2 [mitochondria] -> prostaglandin A2 [cytosol] Closed in the default model.

2831. Transport of Lipoxin A4, Proton Symport
   H+ [cytosol] + lipoxin A4 [cytosol] <-> H+ [extracellular] + lipoxin A4 [extracellular]
   Evidence: PMID 7810593

2832. Transport of Lipoxin B4, Proton Symport
   H+ [cytosol] + lipoxin B4 [cytosol] <-> H+ [extracellular] + lipoxin B4 [extracellular]
   Evidence: PMID 7810593

2833. Transport of Anandamide, Diffusion
   anandamide [cytosol] <-> anandamide [extracellular]
   Evidence: PMID 15979096, 15930521

2834. Transport of 5, 6-EET, Active Transport
   5,6-EET [cytosol] + ATP [cytosol] + H2O [cytosol] -> ADP [cytosol] + H+ [cytosol] + Pi [cytosol] + 5,6-EET [extracellular]
   Evidence: PMID 9831619, 5555776, 23104810 Closed in the default model.

2835. Transport of 5, 6-EET, Diffusion
   5,6-EET [cytosol] <-> 5,6-EET [extracellular]

2836. Transport of 8, 9-EET, Diffusion
   8,9-EET [cytosol] <-> 8,9-EET [extracellular]

2837. Transport of 8, 9-EET, Active Transport
   8,9-EET [cytosol] + ATP [cytosol] + H2O [cytosol] -> ADP [cytosol] + H+ [cytosol] + Pi [cytosol] + 8,9-EET [extracellular]
   Evidence: PMID 9831619, 5555776, 23104810 Closed in the default model.

2838. Transport of 9 (10)-Epome, Active Transport
   9(10)-EpOME [cytosol] + ATP [cytosol] + H2O [cytosol] -> ADP [cytosol] + H+ [cytosol] + Pi [cytosol] + 9(10)-EpOME [extracellular]
   Evidence: PMID 9831619, 5555776, 23104810 Closed in the default model.

2839. Transport of 9 (10)-Epome, Diffusion
   9(10)-EpOME [cytosol] <-> 9(10)-EpOME [extracellular]

2840. Transport of 12 (13)-Epome, FATP
   12(13)-EpOME [cytosol] + ATP [cytosol] + H2O [cytosol] -> ADP [cytosol] + H+ [cytosol] + Pi [cytosol] + 12(13)-EpOME [extracellular]
   Evidence: PMID 9831619, 5555776, 23104810 Closed in the default model.

2841. Transport of 12 (13)-Epome, Diffusion
   12(13)-EpOME [cytosol] <-> 12(13)-EpOME [extracellular]

2842. Transport of 6-Oxo-Prostaglandin F1Alpha, Intracellular
   6-oxo-prostaglandin F1alpha [endoplasmic reticulum] <-> 6-oxo-prostaglandin F1alpha [cytosol]

2843. Transport of 5Beta-Cholestane-3Alpha, 7Alpha, 12Alpha, 24S, 25-Pentol, Active Transport
   ATP [cytosol] + H2O [cytosol] + 5beta-cholestane-3alpha,7alpha,12alpha,24s,25-pentol [cytosol] -> ADP [cytosol] + H+ [cytosol] + Pi [cytosol] + 5beta-cholestane-3alpha,7alpha,12alpha,24s,25-pentol [extracellular]
   Genes: ABCB11 or ABCC3 or ABCC11 Closed in the default model.

2844. Active Transport of 8-Dehydrocholesterol
   ATP [cytosol] + H2O [cytosol] + 8-Dehydrocholesterol [cytosol] -> ADP [cytosol] + H+ [cytosol] + Pi [cytosol] + 8-Dehydrocholesterol [extracellular] Closed in the default model.

2845. Transport of 8-Dehydrocholesterol, Diffusion
   8-Dehydrocholesterol [cytosol] -> 8-Dehydrocholesterol [extracellular] Closed in the default model.

2846. Transport of Acetyl-Alanine
   N-acetyl-L-alanine [cytosol] <-> N-acetyl-L-alanine [extracellular]

2847. Transport of N-Acetyl-L-Asparagine
   N-acetyl-L-asparagine [cytosol] -> N-acetyl-L-asparagine [extracellular] Closed in the default model.

2848. Transport for Beta-Hydroxy-Beta-Methylbutyrate
   beta-hydroxy-beta-methylbutyrate [cytosol] <-> beta-hydroxy-beta-methylbutyrate [extracellular]